1386087.3 (emmamglass/Bacterial_Pathogens_GENRE_Database): Pyruvate metabolism
Organism: Neisseria meningitidis LNP21362
11 reactions and 14 genes.
The model file names no subsystems; reactions are grouped by the subsystem or pathway that their identifiers have in BiGG, VMH, KEGG or MetaCyc, so a group may be only a fragment of its pathway.
The model names genes by KEGG entries, such as nme:NMB1997. These are probably homologs, not this organism's own genes.

reaction | equation | compartment | EC | gene rule | PMID
Glyoxalase Ii | (R)-S-Lactoylglutathione + H2O <-> D-Lactate + GSH + H+ | cytosol | 3.1.2.6 | nme:NMB1997 or nmc:NMC2029 | -
(R)-S-Lactoylglutathione methylglyoxal-lyase (isomerizing) | (R)-S-Lactoylglutathione <-> 2-Oxopropanal + GSH | cytosol | 4.4.1.5 | nme:NMB0340 | -
Aldehyde Dehydrogenase | H2O + NAD + 2-Oxopropanal <-> NADH + Pyruvate + 2 H+ | cytosol | 1.2.1.22, 1.2.1.23, 1.2.1.3 | nme:NMB1968 | -
NTP:pyruvate O2-phosphotransferase | NTP + Pyruvate <-> NDP + Phosphoenolpyruvate + H+ | cytosol | 2.7.1.40 | nme:NMB0089 | -
Phosphoenolpyruvate Carboxylase | H2O + CO2 + Phosphoenolpyruvate <-> Phosphate + Oxaloacetate + H+ | cytosol | 4.1.1.31 | nme:NMB2061 | -
(S)-Malate:(acceptor) oxidoreductase | L-Malate + FAD <-> Oxaloacetate + FADH2 | cytosol | 1.1.5.4 | nme:NMB2096 or acti:UA75_05545 | -
L-Lactate Dehydrogenase (Ferricytochrome) | L-Lactate + 2 Cytochrome c3+ <-> Pyruvate + 2 H+ + 2 Cytochrome c2+ | cytosol | 1.1.2.3 | nme:NMB1377 | -
D-Lactate Dehydrogenase | NAD + D-Lactate <-> NADH + Pyruvate + H+ | cytosol | 1.1.1.28 | nme:NMB0997 or dji:CH75_16635 or nme:NMB1685 | -
'malic' enzyme | NAD + L-Malate <-> NADH + CO2 + Pyruvate | cytosol | 1.1.1.38, 1.1.1.39 | nme:NMB0671 | -
ATP:pyruvate, water phosphotransferase | H2O + ATP + Pyruvate -> Phosphate + AMP + Phosphoenolpyruvate + 3 H+ | cytosol | 2.7.9.2 | nme:NMB0618 | -
(S)-lactaldehyde:NAD+ oxidoreductase | L-Lactaldehyde + H2O + NAD <-> NADH + 2 H+ + L-Lactate | cytosol | 1.2.1.-, 1.2.1.21, 1.2.1.22 | nme:NMB1968 | -